Glycine, serine and threonine metabolism in an organism or community that the file does not name
Subsystem of model.sbml (mishakula-group/BioEMMA_article), a genome-scale metabolic model of an organism or community that the file does not name. It holds 32 reactions and 42 genes.
The model file names no subsystems; reactions are grouped by the subsystem or pathway that their identifiers have in BiGG, VMH, KEGG or MetaCyc, so a group may be only a fragment of its pathway.

1. Creatine amidinohydrolase (rxn01142_c), EC 3.5.3.3
   H2O + Creatine => Urea + Sarcosine  (cytosol)
   Genes: rot:FIV09_17195

2. SARCOX-RXN (rxn31075_c), EC 1.5.3.1
   H2O + O2 + Sarcosine => H2O2 + Glycine + Formaldehyde  (cytosol)
   Genes: add:HUW48_21245

3. Glycine-Cleavage Complex (Lipoylprotein), Mitochondrial (rxn30384_c), EC 1.4.4.2
   Glycine + H+ + Lipoylprotein <=> CO2 + S-Aminomethyldihydrolipoylprotein  (cytosol)
   Genes: eco:b2903

4. S-Aminomethyldihydrolipoylprotein:(6S)-Tetrahydrofolate Aminomethyltransferase (Ammonia-Forming) (rxn06600_c), EC 2.1.2.10
   Tetrahydrofolate + S-Aminomethyldihydrolipoylprotein <=> NH3 + 5-10-Methylenetetrahydrofolate + Dihydrolipolprotein  (cytosol)
   Genes: eco:b2905 or msd:MYSTI_06963

5. 5,10-Methylenetetrahydrofolate:glycine hydroxymethyltransferase (rxn38130_c), EC 2.1.2.1
   L-Serine + Tetrahydrofolate <=> H2O + Glycine + 5-10-Methylenetetrahydrofolate  (cytosol)
   Genes: aji:C0Z10_10315 or eco:b2551

6. Acetyl-Coa:Glycine C-Acetyltransferase (rxn35211_c), EC 2.3.1.29
   Acetyl-CoA + Glycine <=> CoA + L-2-Amino-acetoacetate  (cytosol)
   Genes: eco:b3617

7. L-Threonine:NAD+ oxidoreductase (rxn33043_c), EC 1.1.1.103
   NAD + L-Threonine <=> NADH + H+ + L-2-Amino-acetoacetate  (cytosol)
   Genes: eco:b3616

8. Threonine Aldolase (rxn35214_c), EC 4.1.2.5
   L-Threonine <=> Glycine + Acetaldehyde  (cytosol)
   Genes: eco:b0870

9. Rxn0-5234.M.Chlamyexp.L-Allo-Threonine (rxn38981_c), EC 4.1.2.48, 4.1.2.49, 4.1.2.5
   L-Allothreonine <=> Glycine + Acetaldehyde  (cytosol)
   Genes: eco:b0870

10. dihydrolipoylprotein:NAD+ oxidoreductase (rxn30386_c), EC 1.8.1.4
   NAD + Dihydrolipolprotein <=> NADH + H+ + Lipoylprotein  (cytosol)
   Genes: eco:b0116

11. R09800 (rxn16641_c), EC 3.5.4.44
   H2O + Ectoine <=> (2S)-2-acetamido-4-aminobutanoate  (cytosol)
   Genes: hli:HLI_13335 or halo:BWR19_14485

12. N2-acetyl-L-2,4-diaminobutanoate amidohydrolase (rxn16642_c), EC 3.5.1.-, 3.5.1.125
   H2O + (2S)-2-acetamido-4-aminobutanoate <=> Acetate + L-2,4-Diaminobutyrate  (cytosol)
   Genes: daa:AKL17_0185

13. 3Php Transaminase (rxn20630_c), EC 2.6.1.52
   2-Oxoglutarate + phosphoserine <=> L-Glutamate + 3-Phosphonooxypyruvate  (cytosol)
   Genes: eco:b0907

14. Phosphoglycerate Dehydrogenase (rxn31801_c), EC 1.1.1.95
   NAD + 3-Phosphoglycerate <=> NADH + H+ + 3-Phosphonooxypyruvate  (cytosol)
   Genes: eco:b2913

15. Aspartate Kinase (rxn27724_c), EC 2.7.2.4
   ATP + L-Aspartate <=> ADP + 4-Phospho-L-aspartate  (cytosol)
   Genes: eco:b4024 or eco:b3940 or eco:b0002

16. Aspartate-Semialdehyde Dehydrogenase (rxn33374_c), EC 1.2.1.11
   NADPH + H+ + 4-Phospho-L-aspartate <=> NADP + Phosphate + L-Aspartate4-semialdehyde  (cytosol)
   Genes: vtu:IX91_04575 or eco:b3433 or kci:CKCE_0405

17. Homoserine Dehydrogenase (rxn27932_c), EC 1.1.1.3
   NADP + L-Homoserine <=> NADPH + H+ + L-Aspartate4-semialdehyde  (cytosol)
   Genes: eco:b3940 or eco:b0002

18. Homoserine Dehydrogenase (rxn27933_c), EC 1.1.1.3
   NAD + L-Homoserine <=> NADH + H+ + L-Aspartate4-semialdehyde  (cytosol)
   Genes: eco:b3940 or eco:b0002

19. D-Glycerate Dehydrogenase (rxn27943_c), EC 1.1.1.26, 1.1.1.29, 1.1.1.81
   NAD + Glycerate <=> NADH + H+ + Hydroxypyruvate  (cytosol)
   Genes: eco:b3553 or eco:b1033

20. D-Glycerate Dehydrogenase (rxn38885_c), EC 1.1.1.79, 1.1.1.81
   NADP + Glycerate <=> NADPH + H+ + Hydroxypyruvate  (cytosol)
   Genes: eco:b3553 or eco:b1033

21. L-O-Phosphoserine phosphohydrolase (rxn30983_c), EC 3.1.3.3
   H2O + phosphoserine => Phosphate + L-Serine  (cytosol)
   Genes: eco:b4388

22. Cdp-Diacylglycerol:L-Serine 3-Phosphatidyltransferase (rxn06044_c), EC 2.7.8.8
   L-Serine + CDP-diacylglycerol <=> CMP + H+ + ps_BS  (cytosol)
   Genes: eco:b2585

23. L-Serine Ammonia-Lyase (rxn32961_c), EC 4.2.1.13, 4.3.1.17, 4.3.1.19
   L-Serine => NH3 + Pyruvate  (cytosol)
   Genes: eco:b2797 or eco:b1814 or eco:b3772 or eco:b4471 or eco:b3117

24. Tryptophan Synthase (rxn33994_c), EC 4.2.1.20
   L-Serine + Indoleglycerol phosphate <=> H2O + L-Tryptophan + Glyceraldehyde3-phosphate  (cytosol)
   Genes: eco:b1261 or eco:b1260

25. D-Serine Ammonia-Lyase (rxn32727_c), EC 4.3.1.18
   D-Serine => NH3 + Pyruvate  (cytosol)
   Genes: eco:b2366

26. choline,reduced-ferredoxin:oxygen oxidoreductase (rxn32749_c), EC 1.14.15.7
   O2 + 2 H+ + Choline + 2 Reducedferredoxin <=> 2 H2O + Betaine aldehyde + 2 Oxidizedferredoxin  (cytosol)
   Genes: cap:CLDAP_18710

27. Betaine-Aldehyde Dehydrogenase (rxn27728_c), EC 1.2.1.8
   H2O + NAD + Betaine aldehyde <=> NADH + 2 H+ + BET  (cytosol)
   Genes: eco:b0312 or snj:A7E77_00810

28. P-Cumic Alcohol:Nadp+ Oxidoreductase (rxn33145_c), EC 1.2.1.8
   H2O + NADP + Betaine aldehyde <=> NADPH + 2 H+ + BET  (cytosol)
   Genes: eco:b0312 or snj:A7E77_00810

29. Aminoacetone:Oxygen Oxidoreductase(Deaminating) (rxn33386_c), EC 1.4.3.21, 1.4.3.4
   H2O + O2 + Aminoacetone => NH3 + H2O2 + 2-Oxopropanal  (cytosol)
   Genes: eco:b1386

30. ATP:L-homoserine O-phosphotransferase (rxn38153_c), EC 2.7.1.39
   ATP + L-Homoserine => ADP + H+ + O-Phospho-L-homoserine  (cytosol)
   Genes: eco:b0003 or hol:HORIV_56800

31. O-Phospho-L-homoserine phospho-lyase (adding water) (rxn31088_c), EC 4.2.3.1, 4.2.99.2
   H2O + O-Phospho-L-homoserine => Phosphate + L-Threonine  (cytosol)
   Genes: chyo:CHH_0674 or eco:b0004

32. L-serine dehydratase (rxn30143_c), EC 4.3.1.19
   L-Threonine => NH3 + 2-Oxobutyrate  (cytosol)
   Genes: eco:b3772 or eco:b3117

Genes: rot:FIV09_17195, eco:b2585, eco:b2905, msd:MYSTI_06963, hli:HLI_13335, halo:BWR19_14485, daa:AKL17_0185, eco:b0907, eco:b4024, eco:b3940, eco:b0002, eco:b0312, snj:A7E77_00810, eco:b3553, eco:b1033, eco:b3772, eco:b3117, eco:b2903, eco:b0116, eco:b4388, add:HUW48_21245, chyo:CHH_0674, eco:b0004, eco:b2913, eco:b2366, cap:CLDAP_18710, eco:b2797, eco:b1814, eco:b4471, eco:b3616, vtu:IX91_04575, eco:b3433, kci:CKCE_0405, eco:b1386, eco:b1261, eco:b1260, eco:b3617, eco:b0870, aji:C0Z10_10315, eco:b2551, eco:b0003, hol:HORIV_56800